heterolactic fermentation in an organism or community that the file does not name
Subsystem of MAGs_co_9042 (ParkinsonLab/ChickenGIT_modeling), a genome-scale metabolic model of an organism or community that the file does not name. It holds 30 reactions and 7 genes.

reaction | equation | compartment | EC | gene rule | PMID
ATP:pyruvate 2-O-phosphotransferase | ADP + H+ + Phosphoenolpyruvate -> ATP + Pyruvate | cytosol | 2.7.1.40 | MAGs_co_9042_fna6_1027_2433 | -
(S)-Lactate:NAD+ oxidoreductase | NAD + L-Lactate <-> H+ + Pyruvate + NADH | cytosol | 1.1.1.27 | MAGs_co_9042_fna4_11348_12244 | -
acetyl-CoA:phosphate acetyltransferase | Phosphate + Acetyl-CoA <-> CoA + Acetylphosphate | cytosol | 2.3.1.8 | MAGs_co_9042_fna1_46033_46977 | -
GTP:pyruvate 2-O-phosphotransferase | H+ + Phosphoenolpyruvate + GDP -> Pyruvate + GTP | cytosol | 2.7.1.40 | MAGs_co_9042_fna6_1027_2433 | -
CTP:pyruvate 2-O-phosphotransferase | H+ + Phosphoenolpyruvate + CDP -> Pyruvate + CTP | cytosol | 2.7.1.40 | MAGs_co_9042_fna6_1027_2433 | -
UTP:pyruvate 2-O-phosphotransferase | H+ + Phosphoenolpyruvate + UDP -> Pyruvate + UTP | cytosol | 2.7.1.40 | MAGs_co_9042_fna6_1027_2433 | -
ITP:pyruvate 2-O-phosphotransferase | H+ + Phosphoenolpyruvate + IDP -> Pyruvate + ITP | cytosol | 2.7.1.40 | MAGs_co_9042_fna6_1027_2433 | -
Ethanol:NAD+ oxidoreductase | NAD + Ethanol <-> H+ + NADH + Acetaldehyde | cytosol | 1.1.1.1 | MAGs_co_9042_fna4_63018_61900 | -
Glycerol:NAD+ oxidoreductase | NAD + Glycerol <-> H+ + NADH + D-Glyceraldehyde | cytosol | 1.1.1.1 | MAGs_co_9042_fna4_63018_61900 | -
dATP:pyruvate 2-O-phosphotransferase | H+ + Phosphoenolpyruvate + dADP -> Pyruvate + dATP | cytosol | 2.7.1.40 | MAGs_co_9042_fna6_1027_2433 | -
2-Phospho-D-glycerate 2,3-phosphomutase | 2-Phospho-D-glycerate <-> 3-Phosphoglycerate | cytosol | 5.4.2.12 | MAGs_co_9042_fna14_14532_15986 | -
ATP:3-phospho-D-glycerate 1-phosphotransferase | ATP + 3-Phosphoglycerate <-> ADP + 1,3-Bisphospho-D-glycerate | cytosol | 2.7.2.3 | MAGs_co_9042_fna14_12628_13800 | -
dGTP:pyruvate 2-O-phosphotransferase | H+ + Phosphoenolpyruvate + dGDP -> Pyruvate + dGTP | cytosol | 2.7.1.40 | MAGs_co_9042_fna6_1027_2433 | -
Retinol:NAD+ oxidoreductase | NAD + Retinol <-> H+ + NADH + Retinal | cytosol | 1.1.1.1 | MAGs_co_9042_fna4_63018_61900 | -
NTP:pyruvate O2-phosphotransferase | H+ + Phosphoenolpyruvate + NDP -> Pyruvate + NTP | cytosol | 2.7.1.40 | MAGs_co_9042_fna6_1027_2433 | -
Propane-1,3-diol:NAD+ 1-oxidoreductase | H+ + NADH + Propanal <-> NAD + Optal | cytosol | 1.1.1.202 | MAGs_co_9042_fna4_63051_61906 | -
Phenylethylalcohol:NAD+ oxidoreductase | NAD + 2-phenylethanol <-> H+ + NADH + alpha-Tolualdehyde | cytosol | 1.1.1.1 | MAGs_co_9042_fna4_63018_61900 | -
3-Mercaptolactate:NAD+ oxidoreductase | NAD + 3-Mercaptolactate <-> H+ + NADH + Mercaptopyruvate | cytosol | 1.1.1.27 | MAGs_co_9042_fna4_11348_12244 | -
4-Hydroxyphenylethanol:NAD+ oxidoreductase | NAD + Tyrosol <-> H+ + NADH + 4-Hydroxyphenylacetaldehyde | cytosol | 1.1.1.1 | MAGs_co_9042_fna4_63018_61900 | -
rxn03282 | NAD + 5beta-Cholestane-3alpha,7alpha,26-triol <-> H+ + NADH + 3alpha,7alpha-Dihydroxy-5beta-cholestan-26-al | cytosol | 1.1.1.1 | MAGs_co_9042_fna4_63018_61900 | -
3,4-Dihydroxyphenylethyleneglycol:NAD+ oxidoreductase | NAD + 3,4-Dihydroxyphenylethyleneglycol <-> H+ + NADH + 3,4-Dihydroxymandelaldehyde | cytosol | 1.1.1.1 | MAGs_co_9042_fna4_63018_61900 | -
3-Methylbutanol:NAD(P) oxidoreductase | NAD + Isoamyl alcohol <-> H+ + NADH + 3-Methylbutanal | cytosol | 1.1.1.1 | MAGs_co_9042_fna4_63018_61900 | -
1-hydroxymethylnaphthalene:NAD+ oxidoreductase | NAD + 1-Naphthalenemethanol <-> H+ + NADH + 1-Naphthaldehyde | cytosol | 1.1.1.1 | MAGs_co_9042_fna4_63018_61900 | -
(2-naphthyl)methanol:NAD+ oxidoreductase | NAD + (2-Naphthyl)methanol <-> H+ + NADH + 2-Naphthaldehyde | cytosol | 1.1.1.1 | MAGs_co_9042_fna4_63018_61900 | -
Trichloroethanol:NAD+ oxidoreductase | H+ + NADH + Chloral hydrate -> H2O + NAD + Trichloroethanol | cytosol | 1.1.1.1 | MAGs_co_9042_fna4_63018_61900 | -
alcophosphamide:NAD+ oxidoreductase | H+ + NADH + Aldophosphamide <-> NAD + Alcophosphamide | cytosol | 1.1.1.1 | MAGs_co_9042_fna4_63018_61900 | -
2-phenyl-1,3-propanediol monocarbamate:NAD+ oxidoreductase | NAD + 2-Phenyl-1,3-propanediol monocarbamate <-> H+ + NADH + 3-Carbamoyl-2-phenylpropionaldehyde | cytosol | 1.1.1.1 | MAGs_co_9042_fna4_63018_61900 | -
4-hydroxy-5-phenyltetrahydro-1,3-oxazin-2-one:NAD+ oxidoreductase | NAD + 4-Hydroxy-5-phenyltetrahydro-1,3-oxazin-2-one <-> H+ + NADH + 5-Phenyl-1,3-oxazinane-2,4-dione | cytosol | 1.1.1.1 | MAGs_co_9042_fna4_63018_61900 | -
trans-3-Chloro-2-propene-1-ol:NAD+ oxidoreductase | NAD + trans-3-Chloro-2-propene-1-ol <-> H+ + NADH + 3-Chloroallyl aldehyde | cytosol | 1.1.1.1 | MAGs_co_9042_fna4_63018_61900 | -
cis-3-Chloro-2-propene-1-ol:NAD+ oxidoreductase | NAD + cis-3-Chloro-2-propene-1-ol <-> H+ + NADH + cis-3-Chloroallyl aldehyde | cytosol | 1.1.1.1 | MAGs_co_9042_fna4_63018_61900 | -

Genes: MAGs_co_9042_fna6_1027_2433, MAGs_co_9042_fna1_46033_46977, MAGs_co_9042_fna4_11348_12244, MAGs_co_9042_fna4_63018_61900, MAGs_co_9042_fna14_12628_13800, MAGs_co_9042_fna14_14532_15986, MAGs_co_9042_fna4_63051_61906